AGORA2 Lactobacillus casei A2 362: Glutathione metabolism
Organism: Lactobacillus casei A2 362
9 reactions and 12 genes.
Reactions are grouped by the subsystem they have in other AGORA2 strains.

- L-cysteinylglycine + H2O -> L-cysteine + Glycine in the cytoplasm. Alanyl Aminopeptidase (Cys-Gly) (EC 3.4.11.1, 3.4.11.2, 3.4.11.23, 3.4.13.-, 3.4.13.18), encoded by LCA2362_RS0104325 or LCA2362_RS0107060 or LCA2362_RS0105580 or WP_003581411.1 or WP_003566310.1.
- ATP + L-cysteine + L-glutamate -> ADP + gamma-L-Glutamyl-L-cysteine + H+ + phosphate in the cytoplasm. Gamma-Glutamylcysteine Synthetase (EC 6.3.2.2), encoded by WP_003578840.1 or LCA2362_RS0102890.
- ATP + gamma-L-Glutamyl-L-cysteine + Glycine -> ADP + Reduced glutathione + H+ + phosphate in the cytoplasm. Glutathione Synthetase (EC 6.3.2.3), no gene assigned.
- CoA + Reduced glutathione + NADP+ <-> CoA-glutathione + NADPH in the cytoplasm. glutathione:NADP+ oxidoreductase (CoA-acylating), encoded by LCA2362_RS0113785.
- 15(S)-HPETE(1-) + 2 Reduced glutathione <-> Oxidized glutathione + H2O + (15S)-15-Hydroxy-5,8,11-cis-13-trans-eicosatetraenoate in the cytoplasm. Glutathione: 15-HPETE oxidoreductase, encoded by WP_003564137.1.
- 2 Reduced glutathione + NADP+ <-> Oxidized glutathione + H+ + NADPH in the cytoplasm. glutathione disulfide reductase (EC 1.8.1.7), encoded by WP_003581192.1 or WP_003580470.1.
- 2 Reduced glutathione + Hydrogen peroxide -> Oxidized glutathione + 2 H2O in the cytoplasm. Glutathione Peroxidase (EC 1.11.1.9), encoded by WP_003564137.1 or WP_003564137.1.
- L-cysteinylglycine + L-glutamate -> Reduced glutathione + H2O in the cytoplasm. Gamma-glutamyltransferase (EC 2.3.2.2), no gene assigned.
- N1,N8-Bis(glutathionyl)spermidine + Hydroperoxide <-> H2O + ROH + Trypanothione disulfide in the cytoplasm. trypanothione:hydroperoxide oxidoreductase, encoded by WP_003567571.1.